AGORA2 Escherichia coli KTE153: Transport, periplasmatic (part 1 of 6)
Organism: Escherichia coli KTE153
1135 reactions.

reaction | equation | compartment | EC | gene rule | PMID
15DAPtex: 1,5-Diaminopentane diffusion extracellular to periplasm | 1,5-Diaminopentane [extracellular space] <-> 1,5-Diaminopentane [periplasm] | several | - | - | -
CADVtpp: Lysine/Cadaverine antiporter, periplasmatic | 1,5-Diaminopentane [cytosol] + H+ [periplasm] + L-lysine [periplasm] <-> 1,5-Diaminopentane [periplasm] + H+ [cytosol] + L-lysine [cytosol] | several | - | - | -
LYSt2rpp: L-lysine reversible transport via proton symport, periplasmatic | H+ [periplasm] + L-lysine [periplasm] <-> H+ [cytosol] + L-lysine [cytosol] | several | - | - | -
LYSt3pp: L-lysine transport out via proton antiport (cytoplasm to extracellular), periplasmatic | H+ [periplasm] + L-lysine [cytosol] -> H+ [cytosol] + L-lysine [periplasm] | several | - | - | -
LYS_Ltex: L-lysine diffusion extracellular to periplasm | L-lysine [extracellular space] <-> L-lysine [periplasm] | several | - | - | -
15DAPtpp: 1,5-Diaminopentane (cadaverine) export, periplasmatic | 1,5-Diaminopentane [cytosol] -> 1,5-Diaminopentane [periplasm] | several | - | - | -
1HIBUPGLU_Stex: 1-hydroxy S-ibuprofen-glucuronide diffusion extracellular to periplasm | 1-hydroxy S-ibuprofen-glucuronide [extracellular space] <-> 1-hydroxy S-ibuprofen-glucuronide [periplasm] | several | - | - | -
1HIBUPGLU_St2pp: Glucuronate transport in via proton symport (in),1-hydroxy S-ibuprofen-glucuronide, periplasmatic | 1-hydroxy S-ibuprofen-glucuronide [periplasm] + H+ [periplasm] -> 1-hydroxy S-ibuprofen-glucuronide [cytosol] + H+ [cytosol] | several | - | - | -
1HIBUP_Stepp: beta-glucuronidase reaction product export,1-hydroxy S-ibuprofen, periplasmatic | 1-hydroxy S-ibuprofen [cytosol] -> 1-hydroxy S-ibuprofen [periplasm] | several | - | - | -
1HIBUP_Stex: 1-hydroxy S-ibuprofen diffusion extracellular to periplasm | 1-hydroxy S-ibuprofen [extracellular space] <-> 1-hydroxy S-ibuprofen [periplasm] | several | - | - | -
1HMDGLUCtex: 1-OH-midazolam-glucuronide diffusion extracellular to periplasm | 1-OH-midazolam-glucuronide [extracellular space] <-> 1-OH-midazolam-glucuronide [periplasm] | several | - | - | -
1HMDGLUCt2pp: Glucuronate transport in via proton symport 1-OH-midazolam-glucuronide, periplasmatic | 1-OH-midazolam-glucuronide [periplasm] + H+ [periplasm] -> 1-OH-midazolam-glucuronide [cytosol] + H+ [cytosol] | several | - | - | -
1OHMDZtepp: beta-glucuronidase reaction product export 1-OH-midazolam, periplasmatic | 1-OH-midazolam [cytosol] -> 1-OH-midazolam [periplasm] | several | - | - | -
1OHMDZtex: 1-OH-midazolam diffusion extracellular to periplasm | 1-OH-midazolam [extracellular space] <-> 1-OH-midazolam [periplasm] | several | - | - | -
2DDGLCNtex: 2-Dehydro-3-deoxy-D-gluconate diffusion extracellular to periplasm | 2-Dehydro-3-deoxy-D-gluconate [extracellular space] <-> 2-Dehydro-3-deoxy-D-gluconate [periplasm] | several | - | - | -
DDGLCNt2rpp: 2-dehydro-3-deoxy-D-gluconate transport via proton symport, reversible, periplasmatic | 2-Dehydro-3-deoxy-D-gluconate [periplasm] + H+ [periplasm] <-> 2-Dehydro-3-deoxy-D-gluconate [cytosol] + H+ [cytosol] | several | - | - | -
2DMMQ8tex: 2-Demethylmenaquinone 8 diffusion extracellular to periplasm | 2-Demethylmenaquinone 8 [extracellular space] <-> 2-Demethylmenaquinone 8 [periplasm] | several | - | - | -
2DMMQ8abcpp: 2-Demethylmenaquinone 8 uptake via ABC transporter, periplasmatic | 2-Demethylmenaquinone 8 [periplasm] + ATP [cytosol] + H2O [cytosol] -> 2-Demethylmenaquinone 8 [cytosol] + ADP [cytosol] + H+ [cytosol] + phosphate [cytosol] | several | - | - | -
2HATVACIDGLUCtex: 2-hydroxy-atorvastatin-acyl-glucuronide diffusion extracellular to periplasm | 2-hydroxy-atorvastatin-acyl-glucuronide [extracellular space] <-> 2-hydroxy-atorvastatin-acyl-glucuronide [periplasm] | several | - | - | -
2HATVACIDGLUCt2pp: Glucuronate transport in via proton symport 2-hydroxy-atorvastatin-acyl-glucuronide, periplasmatic | 2-hydroxy-atorvastatin-acyl-glucuronide [periplasm] + H+ [periplasm] -> 2-hydroxy-atorvastatin-acyl-glucuronide [cytosol] + H+ [cytosol] | several | - | - | -
2HATVACIDtepp: beta-glucuronidase reaction product export 2-hydroxy-atorvastatin-acid / ortho-hydroxy-atorvastatin acid, periplasmatic | 2-hydroxy-atorvastatin-acid / ortho-hydroxy-atorvastatin acid [cytosol] -> 2-hydroxy-atorvastatin-acid / ortho-hydroxy-atorvastatin acid [periplasm] | several | - | - | -
2HATVACIDtex: 2-hydroxy-atorvastatin-acid / ortho-hydroxy-atorvastatin acid diffusion extracellular to periplasm | 2-hydroxy-atorvastatin-acid / ortho-hydroxy-atorvastatin acid [extracellular space] <-> 2-hydroxy-atorvastatin-acid / ortho-hydroxy-atorvastatin acid [periplasm] | several | - | - | -
2HATVLACGLUCtex: 2-hydroxy-atorvastatin-lactone-glucuronide diffusion extracellular to periplasm | 2-hydroxy-atorvastatin-lactone-glucuronide [extracellular space] <-> 2-hydroxy-atorvastatin-lactone-glucuronide [periplasm] | several | - | - | -
2HATVLACGLUCt2pp: Glucuronate transport in via proton symport 2-hydroxy-atorvastatin-lactone-glucuronide, periplasmatic | 2-hydroxy-atorvastatin-lactone-glucuronide [periplasm] + H+ [periplasm] -> 2-hydroxy-atorvastatin-lactone-glucuronide [cytosol] + H+ [cytosol] | several | - | - | -
2HATVLACtepp: beta-glucuronidase reaction product export 2-hydroxy-atorvastatin-lactone / ortho-hydroxy-atorvastatin lactone, periplasmatic | 2-hydroxy-atorvastatin-lactone / ortho-hydroxy-atorvastatin lactone [cytosol] -> 2-hydroxy-atorvastatin-lactone / ortho-hydroxy-atorvastatin lactone [periplasm] | several | - | - | -
2HATVLACtex: 2-hydroxy-atorvastatin-lactone / ortho-hydroxy-atorvastatin lactone diffusion extracellular to periplasm | 2-hydroxy-atorvastatin-lactone / ortho-hydroxy-atorvastatin lactone [extracellular space] <-> 2-hydroxy-atorvastatin-lactone / ortho-hydroxy-atorvastatin lactone [periplasm] | several | - | - | -
2HIBUPGLU_Stex: 2-hydroxy S-ibuprofen-glucuronide diffusion extracellular to periplasm | 2-hydroxy S-ibuprofen-glucuronide [extracellular space] <-> 2-hydroxy S-ibuprofen-glucuronide [periplasm] | several | - | - | -
2HIBUPGLU_St2pp: Glucuronate transport in via proton symport (in),2-hydroxy S-ibuprofen-glucuronide, periplasmatic | 2-hydroxy S-ibuprofen-glucuronide [periplasm] + H+ [periplasm] -> 2-hydroxy S-ibuprofen-glucuronide [cytosol] + H+ [cytosol] | several | - | - | -
2HIBUP_Stepp: beta-glucuronidase reaction product export,2-hydroxy-S-ibuprofen, periplasmatic | 2-hydroxy-S-ibuprofen [cytosol] -> 2-hydroxy-S-ibuprofen [periplasm] | several | - | - | -
2HIBUP_Stex: 2-hydroxy-S-ibuprofen diffusion extracellular to periplasm | 2-hydroxy-S-ibuprofen [extracellular space] <-> 2-hydroxy-S-ibuprofen [periplasm] | several | - | - | -
2HYOXPLACtex: 2-Hydroxyphenylacetate diffusion extracellular to periplasm | 2-Hydroxyphenylacetate [extracellular space] <-> 2-Hydroxyphenylacetate [periplasm] | several | - | - | -
2HYOXPLACt2rpp: 2-Hydroxyphenylacetate transport in via proton symport reversible, periplasmatic | 2-Hydroxyphenylacetate [periplasm] + H+ [periplasm] <-> 2-Hydroxyphenylacetate [cytosol] + H+ [cytosol] | several | - | - | -
2OBUTtex: 2-Oxobutanoate diffusion extracellular to periplasm | 2-Oxobutanoate [extracellular space] <-> 2-Oxobutanoate [periplasm] | several | - | - | -
2OBUTt2rpp: 2-Oxobutanoate transport via proton symport, reversible, periplasmatic | 2-Oxobutanoate [periplasm] + H+ [periplasm] <-> 2-Oxobutanoate [cytosol] + H+ [cytosol] | several | - | - | -
2OH_CBZ_GLCtex: 2-Hydroxy Carbamazepine Glucuronide diffusion extracellular to periplasm | 2-Hydroxy Carbamazepine Glucuronide [extracellular space] <-> 2-Hydroxy Carbamazepine Glucuronide [periplasm] | several | - | - | -
2OH_CBZ_GLCt2pp: Glucuronate transport in via proton symport 2-Hydroxy Carbamazepine Glucuronide, periplasmatic | 2-Hydroxy Carbamazepine Glucuronide [periplasm] + H+ [periplasm] -> 2-Hydroxy Carbamazepine Glucuronide [cytosol] + H+ [cytosol] | several | - | - | -
2OH_CBZtepp: beta-glucuronidase reaction product export 2-Hydroxycarbamazepine, periplasmatic | 2-Hydroxycarbamazepine [cytosol] -> 2-Hydroxycarbamazepine [periplasm] | several | - | - | -
2OH_CBZtex: 2-Hydroxycarbamazepine diffusion extracellular to periplasm | 2-Hydroxycarbamazepine [extracellular space] <-> 2-Hydroxycarbamazepine [periplasm] | several | - | - | -
2OH_MTZ_GLCtex: 2-Hydroxymetronidazole Glucuronide diffusion extracellular to periplasm | 2-Hydroxymetronidazole Glucuronide [extracellular space] <-> 2-Hydroxymetronidazole Glucuronide [periplasm] | several | - | - | -
2OH_MTZ_GLCt2pp: Glucuronate transport in via proton symport 2-Hydroxymetronidazole Glucuronide, periplasmatic | 2-Hydroxymetronidazole Glucuronide [periplasm] + H+ [periplasm] -> 2-Hydroxymetronidazole Glucuronide [cytosol] + H+ [cytosol] | several | - | - | -
2OH_MTZtepp: beta-glucuronidase reaction product export 2-Hydroxymetronidazole, periplasmatic | 2-Hydroxymetronidazole [cytosol] -> 2-Hydroxymetronidazole [periplasm] | several | - | - | -
2OH_MTZtex: 2-Hydroxymetronidazole diffusion extracellular to periplasm | 2-Hydroxymetronidazole [extracellular space] <-> 2-Hydroxymetronidazole [periplasm] | several | - | - | -
3HIBUPGLU_Stex: 3-hydroxy S-ibuprofen-glucuronide diffusion extracellular to periplasm | 3-hydroxy S-ibuprofen-glucuronide [extracellular space] <-> 3-hydroxy S-ibuprofen-glucuronide [periplasm] | several | - | - | -
3HIBUPGLU_St2pp: Glucuronate transport in via proton symport (in),3-hydroxy S-ibuprofen-glucuronide, periplasmatic | 3-hydroxy S-ibuprofen-glucuronide [periplasm] + H+ [periplasm] -> 3-hydroxy S-ibuprofen-glucuronide [cytosol] + H+ [cytosol] | several | - | - | -
3HIBUP_Stepp: beta-glucuronidase reaction product export,3-hydroxy S-ibuprofen, periplasmatic | 3-hydroxy S-ibuprofen [cytosol] -> 3-hydroxy S-ibuprofen [periplasm] | several | - | - | -
3HIBUP_Stex: 3-hydroxy S-ibuprofen diffusion extracellular to periplasm | 3-hydroxy S-ibuprofen [extracellular space] <-> 3-hydroxy S-ibuprofen [periplasm] | several | - | - | -
3MEACMPtepp: beta-glucuronidase reaction product export 3-methoxy-acetaminophen, periplasmatic | 3-methoxy-acetaminophen [cytosol] -> 3-methoxy-acetaminophen [periplasm] | several | - | - | -
3MEACMPtex: 3-methoxy-acetaminophen diffusion extracellular to periplasm | 3-methoxy-acetaminophen [extracellular space] <-> 3-methoxy-acetaminophen [periplasm] | several | - | - | -
3OH_CBZ_GLCtex: 3-Hydroxy Carbamazepine Glucuronide diffusion extracellular to periplasm | 3-Hydroxy Carbamazepine Glucuronide [extracellular space] <-> 3-Hydroxy Carbamazepine Glucuronide [periplasm] | several | - | - | -
3OH_CBZ_GLCt2pp: Glucuronate transport in via proton symport 3-Hydroxy Carbamazepine Glucuronide, periplasmatic | 3-Hydroxy Carbamazepine Glucuronide [periplasm] + H+ [periplasm] -> 3-Hydroxy Carbamazepine Glucuronide [cytosol] + H+ [cytosol] | several | - | - | -
3OH_CBZtepp: beta-glucuronidase reaction product export 3-Hydroxycarbamazepine, periplasmatic | 3-Hydroxycarbamazepine [cytosol] -> 3-Hydroxycarbamazepine [periplasm] | several | - | - | -
3OH_CBZtex: 3-Hydroxycarbamazepine diffusion extracellular to periplasm | 3-Hydroxycarbamazepine [extracellular space] <-> 3-Hydroxycarbamazepine [periplasm] | several | - | - | -
3OH_DLOR_GLCtex: 3-Hydroxydesloratadine Glucuronide diffusion extracellular to periplasm | 3-Hydroxydesloratadine Glucuronide [extracellular space] <-> 3-Hydroxydesloratadine Glucuronide [periplasm] | several | - | - | -
3OH_DLOR_GLCt2pp: Glucuronate transport in via proton symport 3-Hydroxydesloratadine Glucuronide, periplasmatic | 3-Hydroxydesloratadine Glucuronide [periplasm] + H+ [periplasm] -> 3-Hydroxydesloratadine Glucuronide [cytosol] + H+ [cytosol] | several | - | - | -
3OH_DLORtepp: beta-glucuronidase reaction product export 3-Hydroxydesloratadine, periplasmatic | 3-Hydroxydesloratadine [cytosol] -> 3-Hydroxydesloratadine [periplasm] | several | - | - | -
3OH_DLORtex: 3-Hydroxydesloratadine diffusion extracellular to periplasm | 3-Hydroxydesloratadine [extracellular space] <-> 3-Hydroxydesloratadine [periplasm] | several | - | - | -
3OH_MDEA_GLCtex: 3-Hydroxy N-Desethylamiodarone Glucuronide (3-Hydroxy_MDEA_Glc) (M15) diffusion extracellular to periplasm | 3-Hydroxy N-Desethylamiodarone Glucuronide (3-Hydroxy_MDEA_Glc) (M15) [extracellular space] <-> 3-Hydroxy N-Desethylamiodarone Glucuronide (3-Hydroxy_MDEA_Glc) (M15) [periplasm] | several | - | - | -
3OH_MDEA_GLCt2pp: Glucuronate transport in via proton symport 3-Hydroxy N-Desethylamiodarone Glucuronide (3-Hydroxy_MDEA_Glc) (M15), periplasmatic | 3-Hydroxy N-Desethylamiodarone Glucuronide (3-Hydroxy_MDEA_Glc) (M15) [periplasm] + H+ [periplasm] -> 3-Hydroxy N-Desethylamiodarone Glucuronide (3-Hydroxy_MDEA_Glc) (M15) [cytosol] + H+ [cytosol] | several | - | - | -
3OH_MDEAtepp: beta-glucuronidase reaction product export 3-Hydroxy N-Desethylamiodarone (3-Hydroxy_MDEA) (M8), periplasmatic | 3-Hydroxy N-Desethylamiodarone (3-Hydroxy_MDEA) (M8) [cytosol] -> 3-Hydroxy N-Desethylamiodarone (3-Hydroxy_MDEA) (M8) [periplasm] | several | - | - | -
3OH_MDEAtex: 3-Hydroxy N-Desethylamiodarone (3-Hydroxy_MDEA) (M8) diffusion extracellular to periplasm | 3-Hydroxy N-Desethylamiodarone (3-Hydroxy_MDEA) (M8) [extracellular space] <-> 3-Hydroxy N-Desethylamiodarone (3-Hydroxy_MDEA) (M8) [periplasm] | several | - | - | -
3OH_MXN_GLCtex: 3-Hydroxymorphinan O-Glucuronide diffusion extracellular to periplasm | 3-Hydroxymorphinan O-Glucuronide [extracellular space] <-> 3-Hydroxymorphinan O-Glucuronide [periplasm] | several | - | - | -
3OH_MXN_GLCt2pp: Glucuronate transport in via proton symport 3-Hydroxymorphinan O-Glucuronide, periplasmatic | 3-Hydroxymorphinan O-Glucuronide [periplasm] + H+ [periplasm] -> 3-Hydroxymorphinan O-Glucuronide [cytosol] + H+ [cytosol] | several | - | - | -
3OH_MXNtepp: beta-glucuronidase reaction product export 3-Hydroxymorphinan, periplasmatic | 3-Hydroxymorphinan [cytosol] -> 3-Hydroxymorphinan [periplasm] | several | - | - | -
3OH_MXNtex: 3-Hydroxymorphinan diffusion extracellular to periplasm | 3-Hydroxymorphinan [extracellular space] <-> 3-Hydroxymorphinan [periplasm] | several | - | - | -
4ABUTtex: 4-Aminobutanoate diffusion extracellular to periplasm | 4-Aminobutanoate [extracellular space] <-> 4-Aminobutanoate [periplasm] | several | - | - | -
ABUTt2pp: 4-aminobutyrate reversible transport in via proton symport, irreversible, periplasmatic | 4-Aminobutanoate [periplasm] + H+ [periplasm] -> 4-Aminobutanoate [cytosol] + H+ [cytosol] | several | - | - | -
GLUABUTt7pp: 4-aminobutyrate/glutamate antiport, periplasmatic | 4-Aminobutanoate [cytosol] + L-glutamate [periplasm] <-> 4-Aminobutanoate [periplasm] + L-glutamate [cytosol] | several | - | - | -
4ABZtex: 4-Aminobenzoate diffusion extracellular to periplasm | 4-Aminobenzoate [extracellular space] <-> 4-Aminobenzoate [periplasm] | several | - | - | -
4ABZt2pp: 4-aminobenzoic acid transport via proton symport, periplasmatic | 4-Aminobenzoate [periplasm] + H+ [periplasm] -> 4-Aminobenzoate [cytosol] + H+ [cytosol] | several | - | - | -
4DH_TPNO_1GLCtex: 4-Dehydroxytempol 1-O-Glucuronide diffusion extracellular to periplasm | 4-Dehydroxytempol 1-O-Glucuronide [extracellular space] <-> 4-Dehydroxytempol 1-O-Glucuronide [periplasm] | several | - | - | -
4DH_TPNO_1GLCt2pp: Glucuronate transport in via proton symport 4-Dehydroxytempol 1-O-Glucuronide, periplasmatic | 4-Dehydroxytempol 1-O-Glucuronide [periplasm] + H+ [periplasm] -> 4-Dehydroxytempol 1-O-Glucuronide [cytosol] + H+ [cytosol] | several | - | - | -
4DH_TPNOtepp: beta-glucuronidase reaction product export 4-Dehydroxytempol, periplasmatic | 4-Dehydroxytempol [cytosol] -> 4-Dehydroxytempol [periplasm] | several | - | - | -
4DH_TPNOtex: 4-Dehydroxytempol diffusion extracellular to periplasm | 4-Dehydroxytempol [extracellular space] <-> 4-Dehydroxytempol [periplasm] | several | - | - | -
4HMDGLUCtex: 4-OH-midazolam-glucuronide diffusion extracellular to periplasm | 4-OH-midazolam-glucuronide [extracellular space] <-> 4-OH-midazolam-glucuronide [periplasm] | several | - | - | -
4HMDGLUCt2pp: Glucuronate transport in via proton symport 4-OH-midazolam-glucuronide, periplasmatic | 4-OH-midazolam-glucuronide [periplasm] + H+ [periplasm] -> 4-OH-midazolam-glucuronide [cytosol] + H+ [cytosol] | several | - | - | -
4OHMDZtepp: beta-glucuronidase reaction product export 4-OH-midazolam, periplasmatic | 4-OH-midazolam [cytosol] -> 4-OH-midazolam [periplasm] | several | - | - | -
4OHMDZtex: 4-OH-midazolam diffusion extracellular to periplasm | 4-OH-midazolam [extracellular space] <-> 4-OH-midazolam [periplasm] | several | - | - | -
4OH_DCF_GLCtex: 4-Hydroxydiclofenac Glucuronide diffusion extracellular to periplasm | 4-Hydroxydiclofenac Glucuronide [extracellular space] <-> 4-Hydroxydiclofenac Glucuronide [periplasm] | several | - | - | -
4OH_DCF_GLCt2pp: Glucuronate transport in via proton symport 4-Hydroxydiclofenac Glucuronide, periplasmatic | 4-Hydroxydiclofenac Glucuronide [periplasm] + H+ [periplasm] -> 4-Hydroxydiclofenac Glucuronide [cytosol] + H+ [cytosol] | several | - | - | -
4OH_DCFtepp: beta-glucuronidase reaction product export 4-Hydroxydiclofenac, periplasmatic | 4-Hydroxydiclofenac [cytosol] -> 4-Hydroxydiclofenac [periplasm] | several | - | - | -
4OH_DCFtex: 4-Hydroxydiclofenac diffusion extracellular to periplasm | 4-Hydroxydiclofenac [extracellular space] <-> 4-Hydroxydiclofenac [periplasm] | several | - | - | -
4OH_KP_GLCtex: 4-Hydroxybenzyl Ketoprofen Glucuronide diffusion extracellular to periplasm | 4-Hydroxybenzyl Ketoprofen Glucuronide [extracellular space] <-> 4-Hydroxybenzyl Ketoprofen Glucuronide [periplasm] | several | - | - | -
4OH_KP_GLCt2pp: Glucuronate transport in via proton symport 4-Hydroxybenzyl Ketoprofen Glucuronide, periplasmatic | 4-Hydroxybenzyl Ketoprofen Glucuronide [periplasm] + H+ [periplasm] -> 4-Hydroxybenzyl Ketoprofen Glucuronide [cytosol] + H+ [cytosol] | several | - | - | -
4OH_KPtepp: beta-glucuronidase reaction product export 4-Hydroxybenzyl Ketoprofen, periplasmatic | 4-Hydroxybenzyl Ketoprofen [cytosol] -> 4-Hydroxybenzyl Ketoprofen [periplasm] | several | - | - | -
4OH_KPtex: 4-Hydroxybenzyl Ketoprofen diffusion extracellular to periplasm | 4-Hydroxybenzyl Ketoprofen [extracellular space] <-> 4-Hydroxybenzyl Ketoprofen [periplasm] | several | - | - | -
4OH_LEVOLE_GLCtex: 4-Hydroxy Levamisole Glucuronide diffusion extracellular to periplasm | 4-Hydroxy Levamisole Glucuronide [extracellular space] <-> 4-Hydroxy Levamisole Glucuronide [periplasm] | several | - | - | -
4OH_LEVOLE_GLCt2pp: Glucuronate transport in via proton symport 4-Hydroxy Levamisole Glucuronide, periplasmatic | 4-Hydroxy Levamisole Glucuronide [periplasm] + H+ [periplasm] -> 4-Hydroxy Levamisole Glucuronide [cytosol] + H+ [cytosol] | several | - | - | -
4OH_LEVOLEtepp: beta-glucuronidase reaction product export 4-Hydroxy Levamisole (M1), periplasmatic | 4-Hydroxy Levamisole (M1) [cytosol] -> 4-Hydroxy Levamisole (M1) [periplasm] | several | - | - | -
4OH_LEVOLEtex: 4-Hydroxy Levamisole (M1) diffusion extracellular to periplasm | 4-Hydroxy Levamisole (M1) [extracellular space] <-> 4-Hydroxy Levamisole (M1) [periplasm] | several | - | - | -
4OH_METH_GLCtex: 4-Hydroxymethamphetamine Glucuronide diffusion extracellular to periplasm | 4-Hydroxymethamphetamine Glucuronide [extracellular space] <-> 4-Hydroxymethamphetamine Glucuronide [periplasm] | several | - | - | -
4OH_METH_GLCt2pp: Glucuronate transport in via proton symport 4-Hydroxymethamphetamine Glucuronide, periplasmatic | 4-Hydroxymethamphetamine Glucuronide [periplasm] + H+ [periplasm] -> 4-Hydroxymethamphetamine Glucuronide [cytosol] + H+ [cytosol] | several | - | - | -
4OH_METHtepp: beta-glucuronidase reaction product export 4-Hydroxymethamphetamine, periplasmatic | 4-Hydroxymethamphetamine [cytosol] -> 4-Hydroxymethamphetamine [periplasm] | several | - | - | -
4OH_METHtex: 4-Hydroxymethamphetamine diffusion extracellular to periplasm | 4-Hydroxymethamphetamine [extracellular space] <-> 4-Hydroxymethamphetamine [periplasm] | several | - | - | -
4OH_PROPL_GLCtex: 4-Hydroxypropranolol Glucuronide diffusion extracellular to periplasm | 4-Hydroxypropranolol Glucuronide [extracellular space] <-> 4-Hydroxypropranolol Glucuronide [periplasm] | several | - | - | -
4OH_PROPL_GLCt2pp: Glucuronate transport in via proton symport 4-Hydroxypropranolol Glucuronide, periplasmatic | 4-Hydroxypropranolol Glucuronide [periplasm] + H+ [periplasm] -> 4-Hydroxypropranolol Glucuronide [cytosol] + H+ [cytosol] | several | - | - | -
4OH_PROPLtepp: beta-glucuronidase reaction product export 4-Hydroxypropanolol, periplasmatic | 4-Hydroxypropanolol [cytosol] -> 4-Hydroxypropanolol [periplasm] | several | - | - | -
4OH_PROPLtex: 4-Hydroxypropanolol diffusion extracellular to periplasm | 4-Hydroxypropanolol [extracellular space] <-> 4-Hydroxypropanolol [periplasm] | several | - | - | -
4OH_TRZ_GLCtex: 4-Hydroxy Triazolam Glucuronide diffusion extracellular to periplasm | 4-Hydroxy Triazolam Glucuronide [extracellular space] <-> 4-Hydroxy Triazolam Glucuronide [periplasm] | several | - | - | -
4OH_TRZ_GLCt2pp: Glucuronate transport in via proton symport 4-Hydroxy Triazolam Glucuronide, periplasmatic | 4-Hydroxy Triazolam Glucuronide [periplasm] + H+ [periplasm] -> 4-Hydroxy Triazolam Glucuronide [cytosol] + H+ [cytosol] | several | - | - | -
4OH_TRZtepp: beta-glucuronidase reaction product export 4-Hydroxytriazolam, periplasmatic | 4-Hydroxytriazolam [cytosol] -> 4-Hydroxytriazolam [periplasm] | several | - | - | -
4OH_TRZtex: 4-Hydroxytriazolam diffusion extracellular to periplasm | 4-Hydroxytriazolam [extracellular space] <-> 4-Hydroxytriazolam [periplasm] | several | - | - | -
4OH_VCZ_GLCtex: 4-Hydroxyvoriconazole Glucuronide diffusion extracellular to periplasm | 4-Hydroxyvoriconazole Glucuronide [extracellular space] <-> 4-Hydroxyvoriconazole Glucuronide [periplasm] | several | - | - | -
4OH_VCZ_GLCt2pp: Glucuronate transport in via proton symport 4-Hydroxyvoriconazole Glucuronide, periplasmatic | 4-Hydroxyvoriconazole Glucuronide [periplasm] + H+ [periplasm] -> 4-Hydroxyvoriconazole Glucuronide [cytosol] + H+ [cytosol] | several | - | - | -
4OH_VCZtepp: beta-glucuronidase reaction product export 4-Hydroxyvoriconazole, periplasmatic | 4-Hydroxyvoriconazole [cytosol] -> 4-Hydroxyvoriconazole [periplasm] | several | - | - | -
4OH_VCZtex: 4-Hydroxyvoriconazole diffusion extracellular to periplasm | 4-Hydroxyvoriconazole [extracellular space] <-> 4-Hydroxyvoriconazole [periplasm] | several | - | - | -
5ASAtex: 5-aminosalicylic acid (Mesalamine) diffusion extracellular to periplasm | 5-Aminosalicylic Acid (Mesalamine) [extracellular space] <-> 5-Aminosalicylic Acid (Mesalamine) [periplasm] | several | - | - | -
5ASAppp: 5-aminosalicylic acid permease, periplasmatic | 5-Aminosalicylic Acid (Mesalamine) [periplasm] <-> 5-Aminosalicylic Acid (Mesalamine) [cytosol] | several | - | - | -
5FURAtex: 5-Fluorouracil diffusion extracellular to periplasm | 5-Fluorouracil [extracellular space] <-> 5-Fluorouracil [periplasm] | several | - | - | -
5FURAtpp: 5-Fluorouracil transport via Faciliated Diffusion, periplasmatic | 5-Fluorouracil [periplasm] <-> 5-Fluorouracil [cytosol] | several | - | - | -
5MTHFtex: 5-Methyltetrahydrofolate diffusion extracellular to periplasm | 5-Methyltetrahydrofolate [extracellular space] <-> 5-Methyltetrahydrofolate [periplasm] | several | - | - | -
5OHFVSGLUtex: 5-hydroxy-fluvastatin-glucuronide diffusion extracellular to periplasm | 5-hydroxy-fluvastatin-glucuronide [extracellular space] <-> 5-hydroxy-fluvastatin-glucuronide [periplasm] | several | - | - | -
5OHFVSGLUt2pp: Glucuronate transport in via proton symport 5-hydroxy-fluvastatin-glucuronide, periplasmatic | 5-hydroxy-fluvastatin-glucuronide [periplasm] + H+ [periplasm] -> 5-hydroxy-fluvastatin-glucuronide [cytosol] + H+ [cytosol] | several | - | - | -
5OHFVStepp: beta-glucuronidase reaction product export 5-hydroxy-fluvastatin, periplasmatic | 5-hydroxy-fluvastatin [cytosol] -> 5-hydroxy-fluvastatin [periplasm] | several | - | - | -
5OHFVStex: 5-hydroxy-fluvastatin diffusion extracellular to periplasm | 5-hydroxy-fluvastatin [extracellular space] <-> 5-hydroxy-fluvastatin [periplasm] | several | - | - | -
5OH_SULFP_GLCtex: 5-Hydroxy-Sulfapyridine-O-Glucuronide diffusion extracellular to periplasm | 5-Hydroxy-Sulfapyridine-O-Glucuronide [extracellular space] <-> 5-Hydroxy-Sulfapyridine-O-Glucuronide [periplasm] | several | - | - | -
5OH_SULFP_GLCt2pp: Glucuronate transport in via proton symport 5-Hydroxy-Sulfapyridine-O-Glucuronide, periplasmatic | 5-Hydroxy-Sulfapyridine-O-Glucuronide [periplasm] + H+ [periplasm] -> 5-Hydroxy-Sulfapyridine-O-Glucuronide [cytosol] + H+ [cytosol] | several | - | - | -
5OH_SULFPtepp: beta-glucuronidase reaction product export 5-Hydroxy-Sulfapyridine, periplasmatic | 5-Hydroxy-Sulfapyridine [cytosol] -> 5-Hydroxy-Sulfapyridine [periplasm] | several | - | - | -
5OH_SULFPtex: 5-Hydroxy-Sulfapyridine diffusion extracellular to periplasm | 5-Hydroxy-Sulfapyridine [extracellular space] <-> 5-Hydroxy-Sulfapyridine [periplasm] | several | - | - | -
6BHGLZGLCtex: 6-beta-OH-gliclazide-glucuronide diffusion extracellular to periplasm | 6-beta-OH-gliclazide-glucuronide [extracellular space] <-> 6-beta-OH-gliclazide-glucuronide [periplasm] | several | - | - | -
6BHGLZGLCt2pp: Glucuronate transport in via proton symport 6-beta-OH-gliclazide-glucuronide, periplasmatic | 6-beta-OH-gliclazide-glucuronide [periplasm] + H+ [periplasm] -> 6-beta-OH-gliclazide-glucuronide [cytosol] + H+ [cytosol] | several | - | - | -
6BHGLZtepp: beta-glucuronidase reaction product export 6-beta-OH-gliclazide, periplasmatic | 6-beta-OH-gliclazide [cytosol] -> 6-beta-OH-gliclazide [periplasm] | several | - | - | -
6BHGLZtex: 6-beta-OH-gliclazide diffusion extracellular to periplasm | 6-beta-OH-gliclazide [extracellular space] <-> 6-beta-OH-gliclazide [periplasm] | several | - | - | -
6OHFVSGLUtex: 6-hydroxy-fluvastatin-glucuronide diffusion extracellular to periplasm | 6-hydroxy-fluvastatin-glucuronide [extracellular space] <-> 6-hydroxy-fluvastatin-glucuronide [periplasm] | several | - | - | -
6OHFVSGLUt2pp: Glucuronate transport in via proton symport 6-hydroxy-fluvastatin-glucuronide, periplasmatic | 6-hydroxy-fluvastatin-glucuronide [periplasm] + H+ [periplasm] -> 6-hydroxy-fluvastatin-glucuronide [cytosol] + H+ [cytosol] | several | - | - | -
6OHFVStepp: beta-glucuronidase reaction product export 6-hydroxy-fluvastatin, periplasmatic | 6-hydroxy-fluvastatin [cytosol] -> 6-hydroxy-fluvastatin [periplasm] | several | - | - | -
6OHFVStex: 6-hydroxy-fluvastatin diffusion extracellular to periplasm | 6-hydroxy-fluvastatin [extracellular space] <-> 6-hydroxy-fluvastatin [periplasm] | several | - | - | -
7BHGLZGLCtex: 7-beta-OH-gliclazide-glucuronide diffusion extracellular to periplasm | 7-beta-OH-gliclazide-glucuronide [extracellular space] <-> 7-beta-OH-gliclazide-glucuronide [periplasm] | several | - | - | -
7BHGLZGLCt2pp: Glucuronate transport in via proton symport (in),7-beta-OH-gliclazide-glucuronide, periplasmatic | 7-beta-OH-gliclazide-glucuronide [periplasm] + H+ [periplasm] -> 7-beta-OH-gliclazide-glucuronide [cytosol] + H+ [cytosol] | several | - | - | -
7BHGLZtepp: beta-glucuronidase reaction product export,7-beta-OH-gliclazide, periplasmatic | 7-beta-OH-gliclazide [cytosol] -> 7-beta-OH-gliclazide [periplasm] | several | - | - | -
7BHGLZtex: 7-beta-OH-gliclazide diffusion extracellular to periplasm | 7-beta-OH-gliclazide [extracellular space] <-> 7-beta-OH-gliclazide [periplasm] | several | - | - | -
7DHCDCHOLtex: 7-Dehydrochenodeoxycholate diffusion extracellular to periplasm | 7-Dehydrochenodeoxycholate [extracellular space] <-> 7-Dehydrochenodeoxycholate [periplasm] | several | - | - | -
7OCHOLATEtex: 3alpha,12alpha-Dihydroxy-7-oxo-5beta-cholanate diffusion extracellular to periplasm | 3alpha,12alpha-Dihydroxy-7-oxo-5beta-cholanate [extracellular space] <-> 3alpha,12alpha-Dihydroxy-7-oxo-5beta-cholanate [periplasm] | several | - | - | -
BIACt4pp: Bile acid transport, 7-Dehydrocholate, periplasmatic | 3alpha,12alpha-Dihydroxy-7-oxo-5beta-cholanate [periplasm] + H+ [periplasm] <-> 3alpha,12alpha-Dihydroxy-7-oxo-5beta-cholanate [cytosol] + H+ [cytosol] | several | - | - | -
7OH_EFV_GLCtex: 7-hydroxy-Efavirenz Glucuronide diffusion extracellular to periplasm | 7-hydroxy-Efavirenz Glucuronide [extracellular space] <-> 7-hydroxy-Efavirenz Glucuronide [periplasm] | several | - | - | -
7OH_EFV_GLCt2pp: Glucuronate transport in via proton symport 7-hydroxy-Efavirenz Glucuronide, periplasmatic | 7-hydroxy-Efavirenz Glucuronide [periplasm] + H+ [periplasm] -> 7-hydroxy-Efavirenz Glucuronide [cytosol] + H+ [cytosol] | several | - | - | -
7OH_EFVtepp: beta-glucuronidase reaction product export 7-hydroxy-Efavirenz, periplasmatic | 7-hydroxy-Efavirenz [cytosol] -> 7-hydroxy-Efavirenz [periplasm] | several | - | - | -
7OH_EFVtex: 7-hydroxy-Efavirenz diffusion extracellular to periplasm | 7-hydroxy-Efavirenz [extracellular space] <-> 7-hydroxy-Efavirenz [periplasm] | several | - | - | -
814DIOH_EFV_GLCtex: 8,14-Dihydroxyefavirenz Glucuronide diffusion extracellular to periplasm | 8,14-Dihydroxyefavirenz Glucuronide [extracellular space] <-> 8,14-Dihydroxyefavirenz Glucuronide [periplasm] | several | - | - | -
814DIOH_EFV_GLCt2pp: Glucuronate transport in via proton symport 8 14-Dihydroxyefavirenz Glucuronide, periplasmatic | 8,14-Dihydroxyefavirenz Glucuronide [periplasm] + H+ [periplasm] -> 8,14-Dihydroxyefavirenz Glucuronide [cytosol] + H+ [cytosol] | several | - | - | -
814DIOH_EFVtepp: beta-glucuronidase reaction product export 8 14-Dihydroxyefavirenz, periplasmatic | 8,14-Dihydroxyefavirenz [cytosol] -> 8,14-Dihydroxyefavirenz [periplasm] | several | - | - | -
814DIOH_EFVtex: 8,14-Dihydroxyefavirenz diffusion extracellular to periplasm | 8,14-Dihydroxyefavirenz [extracellular space] <-> 8,14-Dihydroxyefavirenz [periplasm] | several | - | - | -
8OH_EFV_GLCtex: 8-hydroxy-Efavirenz Glucuronide diffusion extracellular to periplasm | 8-hydroxy-Efavirenz Glucuronide [extracellular space] <-> 8-hydroxy-Efavirenz Glucuronide [periplasm] | several | - | - | -
8OH_EFV_GLCt2pp: Glucuronate transport in via proton symport 8-hydroxy-Efavirenz Glucuronide, periplasmatic | 8-hydroxy-Efavirenz Glucuronide [periplasm] + H+ [periplasm] -> 8-hydroxy-Efavirenz Glucuronide [cytosol] + H+ [cytosol] | several | - | - | -
8OH_EFVtepp: beta-glucuronidase reaction product export 8-hydroxy-Efavirenz, periplasmatic | 8-hydroxy-Efavirenz [cytosol] -> 8-hydroxy-Efavirenz [periplasm] | several | - | - | -
8OH_EFVtex: 8-hydroxy-Efavirenz diffusion extracellular to periplasm | 8-hydroxy-Efavirenz [extracellular space] <-> 8-hydroxy-Efavirenz [periplasm] | several | - | - | -
AC5ASAppp: N-Acetyl-5-Aminosalicylic Acid permease, periplasmatic | N-Acetyl-5-Aminosalicylic Acid [cytosol] <-> N-Acetyl-5-Aminosalicylic Acid [periplasm] | several | - | - | -
AC5ASAtex: N-Acetyl-5-Aminosalicylic Acid diffusion extracellular to periplasm | N-Acetyl-5-Aminosalicylic Acid [extracellular space] <-> N-Acetyl-5-Aminosalicylic Acid [periplasm] | several | - | - | -
ACACtex: acetoacetate diffusion extracellular to periplasm | Acetoacetate [extracellular space] <-> Acetoacetate [periplasm] | several | - | - | -
ACACt2pp: Acetoacetate Transport via Proton Symport, periplasmatic | Acetoacetate [periplasm] + H+ [periplasm] <-> Acetoacetate [cytosol] + H+ [cytosol] | several | - | - | -
ACALDtex: acetaldehyde diffusion extracellular to periplasm | Acetaldehyde [extracellular space] <-> Acetaldehyde [periplasm] | several | - | - | -
ACALDtpp: Acetaldehyde Reversible Transport, periplasmatic | Acetaldehyde [periplasm] <-> Acetaldehyde [cytosol] | several | - | - | -
ACGAMtex: N-acetyl-D-glucosamine diffusion extracellular to periplasm | N-acetyl-D-glucosamine [extracellular space] <-> N-acetyl-D-glucosamine [periplasm] | several | - | - | -
ACGAptspp: N-Acetyl-D-glucosamine transport via PEP:Pyr PTS, periplasmatic | N-acetyl-D-glucosamine [periplasm] + Phosphoenolpyruvate [cytosol] -> N-acetyl-D-glucosamine 6-phosphate(2-) [cytosol] + Pyruvate [cytosol] | several | - | - | -
ACISNZDppp: N-Acetylisoniazid permease, periplasmatic | N-Acetylisoniazid [cytosol] <-> N-Acetylisoniazid [periplasm] | several | - | - | -
ACISNZDtex: N-Acetylisoniazid diffusion extracellular to periplasm | N-Acetylisoniazid [extracellular space] <-> N-Acetylisoniazid [periplasm] | several | - | - | -
ACMPGLUtex: Acetaminophen glucuronide diffusion extracellular to periplasm | Acetaminophen glucuronide [extracellular space] <-> Acetaminophen glucuronide [periplasm] | several | - | - | -
ACMPGLUt2pp: Glucuronate transport in via proton symport Acetaminophen glucuronide, periplasmatic | Acetaminophen glucuronide [periplasm] + H+ [periplasm] -> Acetaminophen glucuronide [cytosol] + H+ [cytosol] | several | - | - | -
ACMP_GLCtex: Acetaminophen Glucuronide diffusion extracellular to periplasm | Acetaminophen Glucuronide [extracellular space] <-> Acetaminophen Glucuronide [periplasm] | several | - | - | -
ACMP_GLCt2pp: Glucuronate transport in via proton symport Acetaminophen Glucuronide, periplasmatic | Acetaminophen Glucuronide [periplasm] + H+ [periplasm] -> Acetaminophen Glucuronide [cytosol] + H+ [cytosol] | several | - | - | -
ACMPtepp: beta-glucuronidase reaction product export Acetaminophen, periplasmatic | acetaminophen/ paracetamol [cytosol] -> acetaminophen/ paracetamol [periplasm] | several | - | - | -
ACMPtex: acetaminophen/ paracetamol diffusion extracellular to periplasm | acetaminophen/ paracetamol [extracellular space] <-> acetaminophen/ paracetamol [periplasm] | several | - | - | -
AC_AMN_B_GLY_GLCtex: Acetyl 4-Aminobenzoylglycine Glucuronide diffusion extracellular to periplasm | Acetyl 4-Aminobenzoylglycine Glucuronide [extracellular space] <-> Acetyl 4-Aminobenzoylglycine Glucuronide [periplasm] | several | - | - | -
AC_AMN_B_GLY_GLCt2pp: Glucuronate transport in via proton symport Acetyl 4-Aminobenzoylglycine Glucuronide, periplasmatic | Acetyl 4-Aminobenzoylglycine Glucuronide [periplasm] + H+ [periplasm] -> Acetyl 4-Aminobenzoylglycine Glucuronide [cytosol] + H+ [cytosol] | several | - | - | -
AC_AMN_B_GLYtepp: beta-glucuronidase reaction product export Acetyl 4-Aminobenzoylglycine, periplasmatic | Acetyl 4-Aminobenzoylglycine [cytosol] -> Acetyl 4-Aminobenzoylglycine [periplasm] | several | - | - | -
AC_AMN_B_GLYtex: Acetyl 4-Aminobenzoylglycine diffusion extracellular to periplasm | Acetyl 4-Aminobenzoylglycine [extracellular space] <-> Acetyl 4-Aminobenzoylglycine [periplasm] | several | - | - | -
ACtex: acetate diffusion extracellular to periplasm | Acetate [extracellular space] <-> Acetate [periplasm] | several | - | - | -
ACtrpp: acetate transporter, periplasmatic | Acetate [periplasm] <-> Acetate [cytosol] | several | - | - | -
ADNtex: Adenosine diffusion extracellular to periplasm | Adenosine [extracellular space] <-> Adenosine [periplasm] | several | - | - | -
ADNCNT3tcpp: Adenosine Transport Cnt3, periplasmatic | Adenosine [periplasm] + H+ [periplasm] <-> Adenosine [cytosol] + H+ [cytosol] | several | - | - | -
ADOCBLtex: Adenosylcobalamin diffusion extracellular to periplasm | Adenosylcobalamin [extracellular space] <-> Adenosylcobalamin [periplasm] | several | - | - | -
ADOCBLabcpp: Adenosylcobalamin transport via ABC system, periplasmatic | Adenosylcobalamin [periplasm] + ATP [cytosol] + H2O [cytosol] -> Adenosylcobalamin [cytosol] + ADP [cytosol] + H+ [cytosol] + phosphate [cytosol] | several | - | - | -
CBLTDepp: Release of B12 by SIMPle Diffusion, periplasmatic | Adenosylcobalamin [cytosol] -> Adenosylcobalamin [periplasm] | several | - | - | -
AKGtex: 2-Oxoglutarate diffusion extracellular to periplasm | 2-Oxoglutarate [extracellular space] <-> 2-Oxoglutarate [periplasm] | several | - | - | -
AKGt2rpp: 2-oxoglutarate reversible transport via symport, periplasmatic | 2-Oxoglutarate [periplasm] + H+ [periplasm] <-> 2-Oxoglutarate [cytosol] + H+ [cytosol] | several | - | - | -
ALAASPtex: L-alanyl-L-aspartate diffusion extracellular to periplasm | L-alanyl-L-aspartate [extracellular space] <-> L-alanyl-L-aspartate [periplasm] | several | - | - | -